# Terpenoid backbone biosynthesis - Yersinia pestis El Dorado
KEGG pathway ypl00900
Organism: Yersinia pestis El Dorado (Prokaryotes > Bacteria > Enterobacteria > Yersinia)
Projected from a reference pathway through KEGG orthologs, so not all of it need apply to this organism.
Class: Metabolism > Metabolism of terpenoids and polyketides

C5 isoprenoid biosynthesis, non-mevalonate pathway (module M00096, partly present):
1. D-Glyceraldehyde 3-phosphate + Pyruvate <=> 1-Deoxy-D-xylulose 5-phosphate. Pyruvate + D-Glyceraldehyde 3-phosphate <=> 1-Deoxy-D-xylulose 5-phosphate + CO2 (R05636, EC 2.2.1.7). Catalysed by 1-deoxy-D-xylulose-5-phosphate synthase: dxs (CH46_1924).
2. 1-Deoxy-D-xylulose 5-phosphate => 2-C-Methyl-D-erythritol 4-phosphate. 2-C-Methyl-D-erythritol 4-phosphate + NADP+ <=> 1-Deoxy-D-xylulose 5-phosphate + NADPH + H+ (R05688, EC 1.1.1.267). Catalysed by 1-deoxy-D-xylulose-5-phosphate reductoisomerase: dxr (CH46_4096).
3. 2-C-Methyl-D-erythritol 4-phosphate => 4-(Cytidine 5'-diphospho)-2-C-methyl-D-erythritol. 2-C-Methyl-D-erythritol 4-phosphate + CTP <=> 4-(Cytidine 5'-diphospho)-2-C-methyl-D-erythritol + Diphosphate (R05633, EC 2.7.7.60). Catalysed by 2-C-methyl-D-erythritol 4-phosphate cytidylyltransferase: ispD (CH46_1734).
4. 4-(Cytidine 5'-diphospho)-2-C-methyl-D-erythritol => 2-Phospho-4-(cytidine 5'-diphospho)-2-C-methyl-D-erythritol. 4-(Cytidine 5'-diphospho)-2-C-methyl-D-erythritol + ATP <=> 2-Phospho-4-(cytidine 5'-diphospho)-2-C-methyl-D-erythritol + ADP (R05634, EC 2.7.1.148). Catalysed by 4-diphosphocytidyl-2-C-methyl-D-erythritol kinase: ispE (CH46_3098).
5. 2-Phospho-4-(cytidine 5'-diphospho)-2-C-methyl-D-erythritol => 2-C-Methyl-D-erythritol 2,4-cyclodiphosphate. 2-Phospho-4-(cytidine 5'-diphospho)-2-C-methyl-D-erythritol <=> 2-C-Methyl-D-erythritol 2,4-cyclodiphosphate + CMP (R05637, EC 4.6.1.12). Catalysed by 2-C-methyl-D-erythritol 2,4-cyclodiphosphate synthase: ispF (CH46_1735).
6. 2-C-Methyl-D-erythritol 2,4-cyclodiphosphate => 1-Hydroxy-2-methyl-2-butenyl 4-diphosphate. 2-C-Methyl-D-erythritol 2,4-cyclodiphosphate + 2 Reduced ferredoxin <=> 1-Hydroxy-2-methyl-2-butenyl 4-diphosphate + H2O + 2 Oxidized ferredoxin (R08689, EC 1.17.7.1). Catalysed by (E)-4-hydroxy-3-methylbut-2-enyl-diphosphate synthase: ispG (CH46_2223). Alternatively: 1-Hydroxy-2-methyl-2-butenyl 4-diphosphate + H2O + Oxidized flavodoxin <=> 2-C-Methyl-D-erythritol 2,4-cyclodiphosphate + Reduced flavodoxin (R10859, EC 1.17.7.3). Catalysed by (E)-4-hydroxy-3-methylbut-2-enyl-diphosphate synthase: ispG.
7. 1-Hydroxy-2-methyl-2-butenyl 4-diphosphate => Isopentenyl diphosphate. 1-Hydroxy-2-methyl-2-butenyl 4-diphosphate + 2 Reduced ferredoxin + 2 H+ <=> Isopentenyl diphosphate + 2 Oxidized ferredoxin + H2O (R05884, EC 1.17.7.4). Catalysed by 4-hydroxy-3-methylbut-2-en-1-yl diphosphate reductase: ispH (CH46_435).
8. Isopentenyl diphosphate <=> Dimethylallyl diphosphate. Reaction R01123. No gene is listed for this step.

C10-C20 isoprenoid biosynthesis, bacteria (module M00364, partly present):
1. Dimethylallyl diphosphate + Isopentenyl diphosphate => Geranyl diphosphate. Dimethylallyl diphosphate + Isopentenyl diphosphate <=> Diphosphate + Geranyl diphosphate (R01658, EC 2.5.1.1). Catalysed by farnesyl diphosphate synthase: ispA (CH46_1925).
2. Geranyl diphosphate + Isopentenyl diphosphate => trans,trans-Farnesyl diphosphate. Geranyl diphosphate + Isopentenyl diphosphate <=> Diphosphate + trans,trans-Farnesyl diphosphate (R02003, EC 2.5.1.10). Catalysed by farnesyl diphosphate synthase: ispA.
3. trans,trans-Farnesyl diphosphate + Isopentenyl diphosphate => Geranylgeranyl diphosphate. Reaction R02061. No gene is listed for this step.

Further reactions:
- Acetoacetyl-CoA + Acetyl-CoA => (S)-3-Hydroxy-3-methylglutaryl-CoA. (S)-3-Hydroxy-3-methylglutaryl-CoA + CoA <=> Acetyl-CoA + H2O + Acetoacetyl-CoA (R01978, EC 2.3.3.10). Catalysed by hydroxymethylglutaryl-CoA synthase: CH46_3668.
- trans-Anhydromevalonate 5-phosphate => Isopentenyl phosphate. trans-Anhydromevalonate 5-phosphate <=> Isopentenyl phosphate + CO2 (R12895, EC 4.1.1.126). Catalysed by flavin prenyltransferase: CH46_2328.
- 1-Hydroxy-2-methyl-2-butenyl 4-diphosphate => Dimethylallyl diphosphate. Dimethylallyl diphosphate + 2 Oxidized ferredoxin + H2O <=> 1-Hydroxy-2-methyl-2-butenyl 4-diphosphate + 2 Reduced ferredoxin + 2 H+ (R08210, EC 1.17.7.4). Catalysed by 4-hydroxy-3-methylbut-2-en-1-yl diphosphate reductase: ispH.
- trans,trans-Farnesyl diphosphate => di-trans,poly-cis-Undecaprenyl diphosphate. trans,trans-Farnesyl diphosphate + 8 Isopentenyl diphosphate <=> di-trans,poly-cis-Undecaprenyl diphosphate + 8 Diphosphate (R06447, EC 2.5.1.31). Catalysed by undecaprenyl diphosphate synthase: uppS (CH46_4095).
- trans,trans-Farnesyl diphosphate => all-trans-Octaprenyl diphosphate. trans,trans-Farnesyl diphosphate + 5 Isopentenyl diphosphate <=> all-trans-Octaprenyl diphosphate + 5 Diphosphate (R09248, EC 2.5.1.90). Catalysed by octaprenyl-diphosphate synthase: ispB (CH46_1575).
